One subsystem of Cecum.out.p_ctg.gfa.seq.fa.len.linear.fa.bin.510 (ParkinsonLab/ChickenGIT_modeling), a genome-scale metabolic model of an organism or community that the file does not name: 11 reactions and 2 genes.

1. Adenosine:phosphate alpha-D-ribosyltransferase, EC 2.4.2.1
   Phosphate + Adenosine <-> Ribose 1-phosphate + Adenine  (cytosol)
   Genes: sequence_1_320706_321410

2. Deoxyadenosine:orthophosphate ribosyltransferase, EC 2.4.2.1
   Phosphate + Deoxyadenosine <-> Adenine + deoxyribose-1-phosphate  (cytosol)
   Genes: sequence_1_320706_321410

3. Deoxyguanosine:orthophosphate ribosyltransferase, EC 2.4.2.2, 2.4.2.4
   Phosphate + Deoxyguanosine <-> Guanine + deoxyribose-1-phosphate  (cytosol)
   Genes: sequence_1_320706_321410 or sequence_2_20919_22118

4. guanosine:phosphate alpha-D-ribosyltransferase, EC 2.4.2.1
   Phosphate + Guanosine <-> Ribose 1-phosphate + Guanine  (cytosol)
   Genes: sequence_1_320706_321410

5. inosine:phosphate alpha-D-ribosyltransferase, EC 2.4.2.1
   Phosphate + Inosine <-> Ribose 1-phosphate + HYXN  (cytosol)
   Genes: sequence_1_320706_321410

6. Deoxyinosine:orthophosphate ribosyltransferase, EC 2.4.2.2, 2.4.2.4
   Phosphate + Deoxyinosine <-> deoxyribose-1-phosphate + HYXN  (cytosol)
   Genes: sequence_1_320706_321410 or sequence_2_20919_22118

7. deoxyuridine:orthophosphate 2-deoxy-D-ribosyltransferase, EC 2.4.2.2, 2.4.2.4
   Phosphate + Deoxyuridine <-> Uracil + deoxyribose-1-phosphate  (cytosol)
   Genes: sequence_1_320706_321410 or sequence_2_20919_22118

8. purine-nucleoside:phosphate ribosyltransferase, EC 2.4.2.1
   Phosphate + Nebularine <-> Ribose 1-phosphate + Purine  (cytosol)
   Genes: sequence_1_320706_321410

9. N-Ribosylnicotinamide:orthophosphate ribosyltransferase, EC 2.4.2.1
   Phosphate + N-Ribosylnicotinamide -> H+ + Ribose 1-phosphate + Nicotinamide  (cytosol)
   Genes: sequence_1_320706_321410

10. Nicotinate D-ribonucleoside:orthophosphate ribosyltransferase, EC 2.4.2.1
   Phosphate + Nicotinate D-ribonucleoside -> H+ + Ribose 1-phosphate + Niacin  (cytosol)
   Genes: sequence_1_320706_321410

11. Xanthosine:orthophosphate ribosyltransferase, EC 2.4.2.1
   Phosphate + Xanthosine -> Ribose 1-phosphate + XAN  (cytosol)
   Genes: sequence_1_320706_321410

Subsystem: guanosine nucleotides degradation III